pentose phosphate pathway (partial) in an organism or community that the file does not name
Subsystem of SRR22360839_bin.14 (ParkinsonLab/Chicken_microbiome), a genome-scale metabolic model of an organism or community that the file does not name. It holds 9 reactions and 1 gene.

1. D-Fructose 6-phosphate:D-glyceraldehyde-3-phosphate glycolaldehyde transferase, EC 2.2.1.1
   D-fructose-6-phosphate + Glyceraldehyde3-phosphate <=> D-Xylulose5-phosphate + D-Erythrose4-phosphate  (cytosol)
   Genes: k141_7803_2260_299

2. Sedoheptulose-7-phosphate:D-glyceraldehyde-3-phosphate glycolaldehyde transferase, EC 2.2.1.1
   Glyceraldehyde3-phosphate + Sedoheptulose7-phosphate <=> ribose-5-phosphate + D-Xylulose5-phosphate  (cytosol)
   Genes: k141_7803_2260_299

3. sedoheptulose-7-phosphate:D-glyceraldehyde-3-phosphate glycolaldehydetransferase, EC 2.2.1.1
   ribose-5-phosphate + Aminofructose 6-phosphate <=> Sedoheptulose7-phosphate + Iminoerythrose 4-phosphate  (cytosol)
   Genes: k141_7803_2260_299

4. D-Sedoheptulose-7-phosphate:thiamin diphosphate glycolaldehydetransferase, EC 2.2.1.1
   Sedoheptulose7-phosphate + TPP <=> ribose-5-phosphate + 2-(1,2-Dihydroxyethyl)-TPP  (cytosol)
   Genes: k141_7803_2260_299

5. D-xylulose-5-phosphate:thiamin diphosphate glycolaldehydetransferase, EC 2.2.1.1
   D-Xylulose5-phosphate + TPP <=> Glyceraldehyde3-phosphate + 2-(1,2-Dihydroxyethyl)-TPP  (cytosol)
   Genes: k141_7803_2260_299

6. Sedoheptulose-7-phosphate:D-glyceraldehyde-3-phosphate glycolaldehyde transferase, EC 2.2.1.1
   Glyceraldehyde3-phosphate + Sedoheptulose7-phosphate <=> D-Xylulose5-phosphate + alpha-D-Ribose 5-phosphate  (cytosol)
   Genes: k141_7803_2260_299

7. beta-D-Fructose 6-phosphate:D-glyceraldehyde-3-phosphate glycolaldehyde transferase, EC 2.2.1.1
   Glyceraldehyde3-phosphate + 6-O-phosphonato-beta-D-fructofuranose <=> D-Xylulose5-phosphate + D-Erythrose4-phosphate  (cytosol)
   Genes: k141_7803_2260_299

8. sedoheptulose-7-phosphate:D-glyceraldehyde-3-phosphate glycolaldehydetransferase, EC 2.2.1.1
   Aminofructose 6-phosphate + alpha-D-Ribose 5-phosphate <=> Sedoheptulose7-phosphate + Iminoerythrose 4-phosphate  (cytosol)
   Genes: k141_7803_2260_299

9. D-Sedoheptulose-7-phosphate:thiamin diphosphate glycolaldehydetransferase, EC 2.2.1.1
   Sedoheptulose7-phosphate + TPP <=> 2-(1,2-Dihydroxyethyl)-TPP + alpha-D-Ribose 5-phosphate  (cytosol)
   Genes: k141_7803_2260_299